# Cardiolipin Biosynthesis CL(8:0/18:0/a-21:0/24:0) (PW325532)

Organism: Mus musculus
Category: Metabolic
Propagated by homology from PW241255

## Summary
Cardiolipin (CL) is an important component of the inner mitochondrial membrane where it constitutes about 20% of the total lipid composition. It is essential for the optimal function of numerous enzymes that are involved in mitochondrial energy metabolism (Wikipedia). Cardiolipin biosynthesis occurs mainly in the mitochondria, but there also exists an alternative synthesis route for CDP-diacylglycerol that takes place in the endoplasmic reticulum. This second route may supplement this pathway. All membrane-localized enzymes are coloured dark green in the image. First, dihydroxyacetone phosphate (or glycerone phosphate) from glycolysis is used by the cytosolic enzyme glycerol-3-phosphate dehydrogenase [NAD(+)] to synthesize sn-glycerol 3-phosphate. Second, the mitochondrial outer membrane enzyme glycerol-3-phosphate acyltransferase esterifies an acyl-group to the sn-1 position of sn-glycerol 3-phosphate to form 1-acyl-sn-glycerol 3-phosphate (lysophosphatidic acid or LPA). Third, the enzyme 1-acyl-sn-glycerol-3-phosphate acyltransferase converts LPA into phosphatidic acid (PA or 1,2-diacyl-sn-glycerol 3-phosphate) by esterifying an acyl-group to the sn-2 position of the glycerol backbone. PA is then transferred to the inner mitochondrial membrane to continue cardiolipin synthesis. Fourth, magnesium-dependent phosphatidate cytidylyltransferase catalyzes the conversion of PA into CDP-diacylglycerol. Fifth, CDP-diacylglycerol--glycerol-3-phosphate 3-phosphatidyltransferase synthesizes phosphatidylglycerophosphate (PGP). Sixth, phosphatidylglycerophosphatase and protein-tyrosine phosphatase dephosphorylates PGP to form phosphatidylglycerol (PG). Last, cardiolipin synthase catalyzes the synthesis of cardiolipin by transferring a phosphatidyl group from a second CDP-diacylglycerol to PG. It requires a divalent metal cation cofactor.

## Reactions among these elements
1. Dihydroxyacetone phosphate + NADH => Glycerol 3-phosphate + NAD; enzyme: Glycerol-3-phosphate dehydrogenase [NAD(+)], cytoplasmic (Gpd1)
2. Octanoyl-CoA + Glycerol 3-phosphate => Coenzyme A + LysoPA(8:0/0:0); enzyme: Glycerol-3-phosphate acyltransferase (Gpam)
3. LysoPA(8:0/0:0) + Stearoyl-CoA => Coenzyme A + PA(8:0/18:0); enzyme: 1-Acyl-sn-glycerol-3-phosphate acyltransferase epsilon

## Proteins
Glycerol-3-phosphate dehydrogenase [NAD(+)], cytoplasmic (Gpd1, P13707); Glycerol-3-phosphate dehydrogenase [NAD(+)], cytoplasmic (Gpd1, Q5DTS5); 1-Acyl-sn-glycerol-3-phosphate acyltransferase epsilon (Agpat5, Q9D1E8); 1-acyl-sn-glycerol-3-phosphate acyltransferase epsilon (Agpat5, Q8CGN6); Phosphatidate cytidylyltransferase 2 (Cds2, Q99L43); Phosphatidate cytidylyltransferase 2 (Cds2, Q6NSU1); CDP-diacylglycerol--glycerol-3-phosphate 3-phosphatidyltransferase, mitochondrial (Pgs1, Q8BHF7); CDP-diacylglycerol--glycerol-3-phosphate 3-phosphatidyltransferase, mitochondrial (Pgs1, Q8R4R7); Phosphatidylglycerophosphatase and protein-tyrosine phosphatase 1 (Ptpmt1, Q66GT5); Phosphatidylglycerophosphatase and protein-tyrosine phosphatase 1 (Ptpmt1, Q9D622); Glycerol-3-phosphate acyltransferase; Cardiolipin synthase

## Genes in the diagram
Gpam, Crls1

## Metabolites
Coenzyme A; Cytidine monophosphate; Cytidine triphosphate; Dihydroxyacetone phosphate; Glycerol 3-phosphate; Hydrogen Ion; LysoPA(8:0/0:0); NAD; NADH; Octanoyl-CoA; PA(8:0/18:0); PG(16:0/16:0); Phosphate; Pyrophosphate; Stearoyl-CoA; Water